One subsystem of NP_bin_67_pep (JianfengLiu1/Biohydrogen_GEMs_iMeta), a genome-scale metabolic model of an organism or community that the file does not name: 4 reactions and 2 genes.
The model file names no subsystems; reactions are grouped by the subsystem or pathway that their identifiers have in BiGG, VMH, KEGG or MetaCyc, so a group may be only a fragment of its pathway.

reaction | equation | compartment | EC | gene rule | PMID
Anthranilate synthase 2 | Chorismate + Ammonium => Anthranilate + H2O + H+ + Pyruvate | cytosol | 4.1.3.27 | NP_bin_67_GM000541 | -
C4HP | 3-(4-Hydroxyphenyl)pyruvate + H+ <=> 4-Hydroxyphenylacetaldehyde + CO2 | cytosol | - | - | -
HPH4CL | 4-Hydroxyphenylacetate + H+ => CO2 + 4-methylphenol | cytosol | - | - | -
SKDH_1 | 3-Dehydroshikimate + H+ + Nicotinamide adenine dinucleotide - reduced => Nicotinamide adenine dinucleotide + Shikimate | cytosol | - | NP_bin_67_GM001460 | -

Subsystem: Phenylalanine, tyrosine and tryptophan biosynthesis